Glycerophospholipid metabolism in Pseudomonas protegens CHA0
Subsystem of EMBL GEMs Pseudomonas protegens CHA0, a genome-scale metabolic model of Pseudomonas protegens CHA0. It holds 125 reactions and 27 genes.
The model file names no subsystems; reactions are grouped by the subsystem or pathway that their identifiers have in BiGG, VMH, KEGG or MetaCyc, so a group may be only a fragment of its pathway.

1. 2-acyl-glycerophospho-glycerol acyltransferase (n-C14:0)
   2-Acyl-sn-glycero-3-phosphoglycerol (n-C14:0) + ATP + Tetradecanoate (n-C14:0) -> AMP + Phosphatidylglycerol (ditetradecanoyl, n-C14:0) + Diphosphate  (cytosol)
   Genes: PPRCHA0_RS23005

2. 2-acyl-glycerophospho-glycerol acyltransferase (n-C14:1)
   2-Acyl-sn-glycero-3-phosphoglycerol (n-C14:1) + ATP + Tetradecenoate (n-C14:1) -> AMP + Phosphatidylglycerol (ditetradec-7-enoyl, n-C14:1) + Diphosphate  (cytosol)
   Genes: PPRCHA0_RS23005

3. Acyl-(acyl carrier protein):phosphate acyltransferase (C12:0)
   Dodecanoyl-ACP (n-C12:0ACP) + H+ + Phosphate -> Acyl carrier protein + Dodecanoly-phosphate (n-C12:0)  (cytosol)
   Genes: acpP and plsX

4. Acyl-phosphate:glycerol-3-phosphate acyltransferase (C12:0)
   Dodecanoly-phosphate (n-C12:0) + Glycerol 3-phosphate -> 1-dodecanoyl-sn-glycerol 3-phosphate + H+ + Phosphate  (cytosol)
   Genes: plsY

5. 1-tetradecanoyl-sn-glycerol 3-phosphate O-acyltransferase (n-C12:0), EC 2.3.1.51
   1-dodecanoyl-sn-glycerol 3-phosphate + Dodecanoyl-ACP (n-C12:0ACP) -> Acyl carrier protein + 1,2-didodecanoyl-sn-glycerol 3-phosphate  (cytosol)
   Genes: PPRCHA0_RS02555 or PPRCHA0_RS31465 or PPRCHA0_RS09565 or PPRCHA0_RS00065

6. CDP-diacylglycerol synthetase (n-C12:0), EC 2.7.7.41
   CTP + H+ + 1,2-didodecanoyl-sn-glycerol 3-phosphate -> CDP-1,2-didodecanoylglycerol + Diphosphate  (cytosol)
   Genes: PPRCHA0_RS31470 or PPRCHA0_RS06180

7. Phosphatidylglycerol synthase (n-C12:0), EC 2.7.8.5
   CDP-1,2-didodecanoylglycerol + Glycerol 3-phosphate -> CMP + H+ + Phosphatidylglycerophosphate (didodecanoyl, n-C12:0)  (cytosol)
   Genes: pgsA

8. Phosphatidylglycerol phosphate phosphatase (n-C14:0), EC 3.1.3.27
   H2O + Phosphatidylglycerophosphate (didodecanoyl, n-C12:0) -> Phosphatidylglycerol (didodecanoyl, n-C12:0) + Phosphate  (cytosol)
   Genes: PPRCHA0_RS27950

9. Phosphatidylserine syntase (n-C12:0), EC 2.7.8.8
   CDP-1,2-didodecanoylglycerol + L-Serine -> CMP + H+ + Phosphatidylserine (didodecanoyl, n-C12:0)  (cytosol)
   Genes: pssA or pssA

10. Phosphatidylserine decarboxylase (n-C12:0), EC 4.1.1.65
   H+ + Phosphatidylserine (didodecanoyl, n-C12:0) -> CO2 + Phosphatidylethanolamine (didodecanoyl, n-C12:0)  (cytosol)
   Genes: asd

11. Phosphatidate phosphatase (n-C12:0)
   H2O + 1,2-didodecanoyl-sn-glycerol 3-phosphate -> 1,2-Diacyl-sn-glycerol (didodecanoyl, n-C12:0) + Phosphate  (cytosol)

12. Diacylglycerol kinase (n-C12:0)
   1,2-Diacyl-sn-glycerol (didodecanoyl, n-C12:0) + ATP -> ADP + H+ + 1,2-didodecanoyl-sn-glycerol 3-phosphate  (cytosol)
   Genes: PPRCHA0_RS06550 or yegS

13. Acyl-(acyl carrier protein):phosphate acyltransferase (C14:0)
   H+ + Myristoyl-ACP (n-C14:0ACP) + Phosphate -> Acyl carrier protein + Tetradecanoyl-phosphate (n-C14:0)  (cytosol)
   Genes: acpP and plsX

14. Acyl-phosphate:glycerol-3-phosphate acyltransferase (C14:0)
   Glycerol 3-phosphate + Tetradecanoyl-phosphate (n-C14:0) -> 1-tetradecanoyl-sn-glycerol 3-phosphate + H+ + Phosphate  (cytosol)
   Genes: plsY

15. 1-tetradecanoyl-sn-glycerol 3-phosphate O-acyltransferase (n-C14:0), EC 2.3.1.51
   1-tetradecanoyl-sn-glycerol 3-phosphate + Myristoyl-ACP (n-C14:0ACP) -> Acyl carrier protein + 1,2-ditetradecanoyl-sn-glycerol 3-phosphate  (cytosol)
   Genes: PPRCHA0_RS02555 or PPRCHA0_RS31465 or PPRCHA0_RS00065

16. CDP-diacylglycerol synthetase (n-C14:0), EC 2.7.7.41
   CTP + H+ + 1,2-ditetradecanoyl-sn-glycerol 3-phosphate -> CDP-1,2-ditetradecanoylglycerol + Diphosphate  (cytosol)
   Genes: PPRCHA0_RS31470

17. Phosphatidylserine syntase (n-C14:0)
   CDP-1,2-ditetradecanoylglycerol + L-Serine -> CMP + H+ + Phosphatidylserine (ditetradecanoyl, n-C14:0)  (cytosol)
   Genes: pssA

18. Phosphatidylserine decarboxylase (n-C14:0)
   H+ + Phosphatidylserine (ditetradecanoyl, n-C14:0) -> CO2 + Phosphatidylethanolamine (ditetradecanoyl, n-C14:0)  (cytosol)

19. Phosphatidate phosphatase (n-C14:0)
   H2O + 1,2-ditetradecanoyl-sn-glycerol 3-phosphate -> 1,2-Diacyl-sn-glycerol (ditetradecanoyl, n-C14:0) + Phosphate  (cytosol)

20. Diacylglycerol kinase (n-C14:0)
   1,2-Diacyl-sn-glycerol (ditetradecanoyl, n-C14:0) + ATP -> ADP + H+ + 1,2-ditetradecanoyl-sn-glycerol 3-phosphate  (cytosol)
   Genes: PPRCHA0_RS06550 or yegS

21. Acyl-(acyl carrier protein):phosphate acyltransferase (C14:1)
   H+ + Phosphate + Cis-tetradec-7-enoyl-[acyl-carrier protein] (n-C14:1) -> Acyl carrier protein + Tetradecanoyl-phosphate (n-C14:1)  (cytosol)
   Genes: acpP and plsX

22. Acyl-phosphate:glycerol-3-phosphate acyltransferase (C14:1)
   Glycerol 3-phosphate + Tetradecanoyl-phosphate (n-C14:1) -> 1-tetradec-7-enoyl-sn-glycerol 3-phosphate + H+ + Phosphate  (cytosol)
   Genes: plsY

23. 1-tetradec-7-enoyl-sn-glycerol 3-phosphate O-acyltransferase (n-C14:1), EC 2.3.1.51
   1-tetradec-7-enoyl-sn-glycerol 3-phosphate + Cis-tetradec-7-enoyl-[acyl-carrier protein] (n-C14:1) -> Acyl carrier protein + 1,2-ditetradec-7-enoyl-sn-glycerol 3-phosphate  (cytosol)
   Genes: PPRCHA0_RS02555 or PPRCHA0_RS31465

24. CDP-diacylglycerol synthetase (n-C14:1), EC 2.7.7.41
   CTP + H+ + 1,2-ditetradec-7-enoyl-sn-glycerol 3-phosphate -> CDP-1,2-ditetradec-7-enoylglycerol + Diphosphate  (cytosol)
   Genes: PPRCHA0_RS31470

25. Phosphatidylserine syntase (n-C14:1)
   CDP-1,2-ditetradec-7-enoylglycerol + L-Serine -> CMP + H+ + Phosphatidylserine (ditetradec-7-enoyl, n-C14:1)  (cytosol)
   Genes: pssA

26. Phosphatidylserine decarboxylase (n-C14:1)
   H+ + Phosphatidylserine (ditetradec-7-enoyl, n-C14:1) -> CO2 + Phosphatidylethanolamine (ditetradec-7-enoyl, n-C14:1)  (cytosol)

27. Acyl-(acyl carrier protein):phosphate acyltransferase (C16:0)
   H+ + Palmitoyl-ACP (n-C16:0ACP) + Phosphate -> Acyl carrier protein + Hexadecanoyl-phosphate (n-C16:0)  (cytosol)
   Genes: acpP and plsX

28. Acyl-phosphate:glycerol-3-phosphate acyltransferase (C16:0)
   Glycerol 3-phosphate + Hexadecanoyl-phosphate (n-C16:0) -> 1-hexadecanoyl-sn-glycerol 3-phosphate + H+ + Phosphate  (cytosol)
   Genes: plsY

29. 1-hexadecanoyl-sn-glycerol 3-phosphate O-acyltransferase (n-C16:0), EC 2.3.1.51
   1-hexadecanoyl-sn-glycerol 3-phosphate + Palmitoyl-ACP (n-C16:0ACP) -> Acyl carrier protein + 1,2-dihexadecanoyl-sn-glycerol 3-phosphate  (cytosol)
   Genes: PPRCHA0_RS02555 or PPRCHA0_RS31465 or PPRCHA0_RS09565 or PPRCHA0_RS00065

30. CDP-diacylglycerol synthetase (n-C16:0), EC 2.7.7.41
   CTP + H+ + 1,2-dihexadecanoyl-sn-glycerol 3-phosphate -> CDP-1,2-dihexadecanoylglycerol + Diphosphate  (cytosol)
   Genes: PPRCHA0_RS31470 or PPRCHA0_RS06180

31. CDPPT160
   CDP-1,2-dihexadecanoylglycerol + Myo-Inositol -> CMP + H+ + Phosphatidyl 1D myo inositol  (cytosol)

32. Phosphatidylglycerol synthase (n-C16:0), EC 2.7.8.5
   CDP-1,2-dihexadecanoylglycerol + Glycerol 3-phosphate -> CMP + H+ + Phosphatidylglycerophosphate (dihexadecanoyl, n-C16:0)  (cytosol)
   Genes: pgsA

33. Phosphatidylglycerol phosphate phosphatase (n-C16:0), EC 3.1.3.27
   H2O + Phosphatidylglycerophosphate (dihexadecanoyl, n-C16:0) -> Phosphatidylglycerol (dihexadecanoyl, n-C16:0) + Phosphate  (cytosol)
   Genes: PPRCHA0_RS27950

34. Phosphatidylserine syntase (n-C16:0), EC 2.7.8.8
   CDP-1,2-dihexadecanoylglycerol + L-Serine -> CMP + H+ + Phosphatidylserine (dihexadecanoyl, n-C16:0)  (cytosol)
   Genes: pssA or pssA

35. Phosphatidylserine decarboxylase (n-C16:0), EC 4.1.1.65
   H+ + Phosphatidylserine (dihexadecanoyl, n-C16:0) -> CO2 + Phosphatidylethanolamine (dihexadecanoyl, n-C16:0)  (cytosol)
   Genes: asd

36. Phosphatidate phosphatase (n-C16:0), EC 3.1.3.4
   H2O + 1,2-dihexadecanoyl-sn-glycerol 3-phosphate -> 1,2-Diacyl-sn-glycerol (dihexadecanoyl, n-C16:0) + Phosphate  (cytosol)
   Genes: PPRCHA0_RS16185

37. Diacylglycerol kinase (n-C16:0), EC 2.7.1.107
   1,2-Diacyl-sn-glycerol (dihexadecanoyl, n-C16:0) + ATP -> ADP + H+ + 1,2-dihexadecanoyl-sn-glycerol 3-phosphate  (cytosol)
   Genes: PPRCHA0_RS06550 or yegS

38. Acyl-(acyl carrier protein):phosphate acyltransferase (C16:1)
   H+ + Cis-hexadec-9-enoyl-[acyl-carrier protein] (n-C16:1) + Phosphate -> Acyl carrier protein + Hexadecanoyl-phosphate (n-C16:1)  (cytosol)
   Genes: acpP and plsX

39. Acyl-phosphate:glycerol-3-phosphate acyltransferase (C16:1)
   Glycerol 3-phosphate + Hexadecanoyl-phosphate (n-C16:1) -> 1-hexadec-9-enoyl-sn-glycerol 3-phosphate + H+ + Phosphate  (cytosol)
   Genes: plsY

40. 1-hexadec-7-enoyl-sn-glycerol 3-phosphate O-acyltransferase (n-C16:1), EC 2.3.1.51
   1-hexadec-9-enoyl-sn-glycerol 3-phosphate + Cis-hexadec-9-enoyl-[acyl-carrier protein] (n-C16:1) -> Acyl carrier protein + 1,2-dihexadec-9-enoyl-sn-glycerol 3-phosphate  (cytosol)
   Genes: PPRCHA0_RS02555 or PPRCHA0_RS31465 or PPRCHA0_RS09565 or PPRCHA0_RS00065

41. CDP-diacylglycerol synthetase (n-C16:1), EC 2.7.7.41
   CTP + H+ + 1,2-dihexadec-9-enoyl-sn-glycerol 3-phosphate -> CDP-1,2-dihexadec-9-enoylglycerol + Diphosphate  (cytosol)
   Genes: PPRCHA0_RS31470 or PPRCHA0_RS06180

42. Phosphatidylglycerol synthase (n-C16:1), EC 2.7.8.5
   CDP-1,2-dihexadec-9-enoylglycerol + Glycerol 3-phosphate -> CMP + H+ + Phosphatidylglycerophosphate (dihexadec-9-enoyl, n-C16:1)  (cytosol)
   Genes: pgsA

43. Phosphatidylglycerol phosphate phosphatase (n-C16:1), EC 3.1.3.27
   H2O + Phosphatidylglycerophosphate (dihexadec-9-enoyl, n-C16:1) -> Phosphatidylglycerol (dihexadec-9-enoyl, n-C16:1) + Phosphate  (cytosol)
   Genes: PPRCHA0_RS27950

44. Phosphatidylserine syntase (n-C16:1), EC 2.7.8.8
   CDP-1,2-dihexadec-9-enoylglycerol + L-Serine -> CMP + H+ + Phosphatidylserine (dihexadec-9-enoyl, n-C16:1)  (cytosol)
   Genes: pssA or pssA

45. Phosphatidylserine decarboxylase (n-C16:1), EC 4.1.1.65
   H+ + Phosphatidylserine (dihexadec-9-enoyl, n-C16:1) -> CO2 + Phosphatidylethanolamine (dihexadec-9enoyl, n-C16:1)  (cytosol)
   Genes: asd

46. Acyl-(acyl carrier protein):phosphate acyltransferase (C18:0)
   H+ + Octadecanoyl-ACP (n-C18:0ACP) + Phosphate -> Acyl carrier protein + Octadecanoyl-phosphate (n-C18:0)  (cytosol)
   Genes: acpP and plsX

47. Acyl-phosphate:glycerol-3-phosphate acyltransferase (C18:0)
   Glycerol 3-phosphate + Octadecanoyl-phosphate (n-C18:0) -> 1-octadecanoyl-sn-glycerol 3-phosphate + H+ + Phosphate  (cytosol)
   Genes: plsY

48. 1-octadecanoyl-sn-glycerol 3-phosphate O-acyltransferase (n-C18:0), EC 2.3.1.51
   1-octadecanoyl-sn-glycerol 3-phosphate + Octadecanoyl-ACP (n-C18:0ACP) -> Acyl carrier protein + 1,2-dioctadecanoyl-sn-glycerol 3-phosphate  (cytosol)
   Genes: PPRCHA0_RS02555 or PPRCHA0_RS31465 or PPRCHA0_RS09565 or PPRCHA0_RS00065

49. CDP-diacylglycerol synthetase (n-C18:0), EC 2.7.7.41
   CTP + H+ + 1,2-dioctadecanoyl-sn-glycerol 3-phosphate -> CDP-1,2-dioctadecanoylglycerol + Diphosphate  (cytosol)
   Genes: PPRCHA0_RS31470 or PPRCHA0_RS06180

50. Phosphatidylglycerol synthase (n-C18:0), EC 2.7.8.5
   CDP-1,2-dioctadecanoylglycerol + Glycerol 3-phosphate -> CMP + H+ + Phosphatidylglycerophosphate (dioctadecanoyl, n-C18:0)  (cytosol)
   Genes: pgsA

51. Phosphatidylglycerol phosphate phosphatase (n-C18:0), EC 3.1.3.27
   H2O + Phosphatidylglycerophosphate (dioctadecanoyl, n-C18:0) -> Phosphatidylglycerol (dioctadecanoyl, n-C18:0) + Phosphate  (cytosol)
   Genes: PPRCHA0_RS27950

52. Phosphatidylserine syntase (n-C18:0), EC 2.7.8.8
   CDP-1,2-dioctadecanoylglycerol + L-Serine -> CMP + H+ + Phosphatidylserine (dioctadecanoyl, n-C18:0)  (cytosol)
   Genes: pssA or pssA

53. Phosphatidylserine decarboxylase (n-C18:0), EC 4.1.1.65
   H+ + Phosphatidylserine (dioctadecanoyl, n-C18:0) -> CO2 + Phosphatidylethanolamine (dioctadecanoyl, n-C18:0)  (cytosol)
   Genes: asd

54. Acyl-(acyl carrier protein):phosphate acyltransferase (C18:1)
   H+ + Cis-octadec-11-enoyl-[acyl-carrier protein] (n-C18:1) + Phosphate -> Acyl carrier protein + Octadecanoyl-phosphate (n-C18:1)  (cytosol)
   Genes: acpP and plsX

55. Acyl-phosphate:glycerol-3-phosphate acyltransferase (C18:1)
   Glycerol 3-phosphate + Octadecanoyl-phosphate (n-C18:1) -> 1-octadec-11-enoyl-sn-glycerol 3-phosphate + H+ + Phosphate  (cytosol)
   Genes: plsY

56. 1-octadec-7-enoyl-sn-glycerol 3-phosphate O-acyltransferase (n-C18:1), EC 2.3.1.51
   1-octadec-11-enoyl-sn-glycerol 3-phosphate + Cis-octadec-11-enoyl-[acyl-carrier protein] (n-C18:1) -> Acyl carrier protein + 1,2-dioctadec-11-enoyl-sn-glycerol 3-phosphate  (cytosol)
   Genes: PPRCHA0_RS02555 or PPRCHA0_RS31465 or PPRCHA0_RS09565 or PPRCHA0_RS00065

57. CDP-diacylglycerol synthetase (n-C18:1), EC 2.7.7.41
   CTP + H+ + 1,2-dioctadec-11-enoyl-sn-glycerol 3-phosphate -> CDP-1,2-dioctadec-11-enoylglycerol + Diphosphate  (cytosol)
   Genes: PPRCHA0_RS31470 or PPRCHA0_RS06180

58. Phosphatidylglycerol synthase (n-C18:1), EC 2.7.8.5
   CDP-1,2-dioctadec-11-enoylglycerol + Glycerol 3-phosphate -> CMP + H+ + Phosphatidylglycerophosphate (dioctadec-11-enoyl, n-C18:1)  (cytosol)
   Genes: pgsA

59. Phosphatidylglycerol phosphate phosphatase (n-C18:1), EC 3.1.3.27
   H2O + Phosphatidylglycerophosphate (dioctadec-11-enoyl, n-C18:1) -> Phosphatidylglycerol (dioctadec-11-enoyl, n-C18:1) + Phosphate  (cytosol)
   Genes: PPRCHA0_RS27950

60. Phosphatidylserine syntase (n-C18:1), EC 2.7.8.8
   CDP-1,2-dioctadec-11-enoylglycerol + L-Serine -> CMP + H+ + Phosphatidylserine (dioctadec-11-enoyl, n-C18:1)  (cytosol)
   Genes: pssA or pssA

61. Phosphatidylserine decarboxylase (n-C18:1), EC 4.1.1.65
   H+ + Phosphatidylserine (dioctadec-11-enoyl, n-C18:1) -> CO2 + Phosphatidylethanolamine (dioctadec-11-enoyl, n-C18:1)  (cytosol)
   Genes: asd

62. Diacylglycerol kinase (n-C14:1)
   1,2-Diacyl-sn-glycerol (ditetradec-7-enoyl, n-C14:1) + ATP -> ADP + H+ + 1,2-ditetradec-7-enoyl-sn-glycerol 3-phosphate  (cytosol)
   Genes: PPRCHA0_RS06550 or yegS

63. Diacylglycerol kinase (n-C16:1)
   1,2-Diacyl-sn-glycerol (dihexadec-9-enoyl, n-C16:1) + ATP -> ADP + H+ + 1,2-dihexadec-9-enoyl-sn-glycerol 3-phosphate  (cytosol)
   Genes: PPRCHA0_RS06550 or yegS

64. Diacylglycerol kinase (n-C18:0)
   1,2-Diacyl-sn-glycerol (dioctadecanoyl, n-C18:0) + ATP -> ADP + H+ + 1,2-dioctadecanoyl-sn-glycerol 3-phosphate  (cytosol)
   Genes: PPRCHA0_RS06550 or yegS

65. Diacylglycerol kinase (n-C18:1)
   1,2-Diacyl-sn-glycerol (dioctadec-11-enoyl, n-C18:1) + ATP -> ADP + H+ + 1,2-dioctadec-11-enoyl-sn-glycerol 3-phosphate  (cytosol)
   Genes: PPRCHA0_RS06550 or yegS

66. Glycerophosphodiester phosphodiesterase (Glycerophosphoglycerol), EC 3.1.4.46
   Glycerophosphoglycerol + H2O -> Glycerol + Glycerol 3-phosphate + H+  (cytosol)
   Genes: PPRCHA0_RS23665 or PPRCHA0_RS10320

67. Glycerol-3-phosphate acyltransferase (C12:0), EC 2.3.1.15
   Dodecanoyl-ACP (n-C12:0ACP) + Glycerol 3-phosphate -> 1-dodecanoyl-sn-glycerol 3-phosphate + Acyl carrier protein  (cytosol)
   Genes: plsB

68. Glycerol-3-phosphate acyltransferase (C16:0), EC 2.3.1.15
   Glycerol 3-phosphate + Palmitoyl-ACP (n-C16:0ACP) -> 1-hexadecanoyl-sn-glycerol 3-phosphate + Acyl carrier protein  (cytosol)
   Genes: plsB

69. Glycerol-3-phosphate acyltransferase (C16:1), EC 2.3.1.15
   Glycerol 3-phosphate + Cis-hexadec-9-enoyl-[acyl-carrier protein] (n-C16:1) -> 1-hexadec-9-enoyl-sn-glycerol 3-phosphate + Acyl carrier protein  (cytosol)
   Genes: plsB

70. Glycerol-3-phosphate acyltransferase (C18:0), EC 2.3.1.15
   Glycerol 3-phosphate + Octadecanoyl-ACP (n-C18:0ACP) -> 1-octadecanoyl-sn-glycerol 3-phosphate + Acyl carrier protein  (cytosol)
   Genes: plsB

71. Glycerol-3-phosphate acyltransferase (C18:1), EC 2.3.1.15
   Glycerol 3-phosphate + Cis-octadec-11-enoyl-[acyl-carrier protein] (n-C18:1) -> 1-octadec-11-enoyl-sn-glycerol 3-phosphate + Acyl carrier protein  (cytosol)
   Genes: plsB

72. Glycerol-3-phosphate dehydrogenase (NAD), EC 1.1.1.94
   Glycerol 3-phosphate + NAD+ <-> Dihydroxyacetone phosphate + H+ + NADH  (cytosol)
   Genes: PPRCHA0_RS02670 or PPRCHA0_RS14505

73. Lysophospholipase L2 (2-acylglycerophosphoethanolamine, n-C16:0), EC 3.1.1.5
   2-Acyl-sn-glycero-3-phosphoethanolamine (n-C16:0) + H2O -> Sn-Glycero-3-phosphoethanolamine + H+ + Hexadecanoate (n-C16:0)  (cytosol)
   Genes: PPRCHA0_RS23960

74. Glycerophosphodiester phosphodiesterase (Glycerophosphoethanolamine), EC 3.1.4.46
   Sn-Glycero-3-phosphoethanolamine + H2O -> Ethanolamine + Glycerol 3-phosphate + H+  (cytosol)
   Genes: PPRCHA0_RS23665 or PPRCHA0_RS10320

75. 2-acyl-glycerophospho-ethanolamine acyltransferase (n-C16:0), EC 2.3.1.40
   2-Acyl-sn-glycero-3-phosphoethanolamine (n-C16:0) + ATP + Hexadecanoate (n-C16:0) -> AMP + Phosphatidylethanolamine (dihexadecanoyl, n-C16:0) + Diphosphate  (cytosol)
   Genes: PPRCHA0_RS23005

76. Lysophospholipase L2 (2-acylglycerophosphoethanolamine, n-C18:0), EC 3.1.1.5
   2-Acyl-sn-glycero-3-phosphoethanolamine (n-C18:0) + H2O -> Sn-Glycero-3-phosphoethanolamine + H+ + Octadecanoate (n-C18:0)  (cytosol)
   Genes: PPRCHA0_RS23960

77. 2-acyl-glycerophospho-ethanolamine acyltransferase (n-C18:0), EC 2.3.1.40
   2-Acyl-sn-glycero-3-phosphoethanolamine (n-C18:0) + ATP + Octadecanoate (n-C18:0) -> AMP + Phosphatidylethanolamine (dioctadecanoyl, n-C18:0) + Diphosphate  (cytosol)
   Genes: PPRCHA0_RS23005

78. Phosphatidate phosphatase (periplasmic, n-C14:1)
   H2O + 1,2-ditetradec-7-enoyl-sn-glycerol 3-phosphate -> 1,2-Diacyl-sn-glycerol (ditetradec-7-enoyl, n-C14:1) + Phosphate  (periplasm)

79. Phosphatidylglycerol phosphate phosphatase (periplasm, n-C14:0), EC 3.1.3.27
   H2O + Phosphatidylglycerophosphate (didodecanoyl, n-C12:0) -> Phosphatidylglycerol (didodecanoyl, n-C12:0) + Phosphate  (periplasm)
   Genes: PPRCHA0_RS27950

80. Cardiolipin synthase (periplasmic, n-C12:0)
   2 Phosphatidylglycerol (didodecanoyl, n-C12:0) <-> Cardiolipin (tetradodecanoyl, n-C12:0) + Glycerol  (periplasm)
   Genes: PPRCHA0_RS07100 or PPRCHA0_RS30680 or cls

81. Cardiolipin hydrolase (periplasm, n-C12:0)
   Cardiolipin (tetradodecanoyl, n-C12:0) + H2O -> H+ + 1,2-didodecanoyl-sn-glycerol 3-phosphate + Phosphatidylglycerol (didodecanoyl, n-C12:0)  (periplasm)

82. Phospholipase A2 (phosphatidate, n-C12:0) (periplasm), EC 3.1.1.4
   H2O + 1,2-didodecanoyl-sn-glycerol 3-phosphate -> 1-dodecanoyl-sn-glycerol 3-phosphate + Dodecanoate (n-C12:0) + H+  (periplasm)

83. Lysophospholipase L1 (2-acylglycerophosphotidate, n-C12:0) (periplasm), EC 3.1.1.5
   1-dodecanoyl-sn-glycerol 3-phosphate + H2O -> Dodecanoate (n-C12:0) + Glycerol 3-phosphate + H+  (periplasm)
   Genes: PPRCHA0_RS22310

84. Cardiolipin synthase (periplasmic, n-C16:0)
   2 Phosphatidylglycerol (dihexadecanoyl, n-C16:0) <-> Cardiolipin (tetrahexadecanoyl, n-C16:0) + Glycerol  (periplasm)
   Genes: PPRCHA0_RS07100 or PPRCHA0_RS30680 or cls

85. Cardiolipin hydrolase (periplasm, n-C16:0)
   Cardiolipin (tetrahexadecanoyl, n-C16:0) + H2O -> H+ + 1,2-dihexadecanoyl-sn-glycerol 3-phosphate + Phosphatidylglycerol (dihexadecanoyl, n-C16:0)  (periplasm)

86. Phospholipase A2 (phosphatidate, n-C16:0) (periplasm), EC 3.1.1.4
   H2O + 1,2-dihexadecanoyl-sn-glycerol 3-phosphate -> 1-hexadecanoyl-sn-glycerol 3-phosphate + H+ + Hexadecanoate (n-C16:0)  (periplasm)

87. Lysophospholipase L1 (2-acylglycerophosphotidate, n-C16:0) (periplasm), EC 3.1.1.5
   1-hexadecanoyl-sn-glycerol 3-phosphate + H2O -> Glycerol 3-phosphate + H+ + Hexadecanoate (n-C16:0)  (periplasm)
   Genes: PPRCHA0_RS22310

88. Cardiolipin synthase (periplasmic, n-C16:1)
   2 Phosphatidylglycerol (dihexadec-9-enoyl, n-C16:1) <-> Cardiolipin (tetrahexadec-9-enoyl, n-C16:1) + Glycerol  (periplasm)
   Genes: PPRCHA0_RS07100 or PPRCHA0_RS30680 or cls

89. Cardiolipin hydrolase (periplasm, n-C16:1)
   Cardiolipin (tetrahexadec-9-enoyl, n-C16:1) + H2O -> H+ + 1,2-dihexadec-9-enoyl-sn-glycerol 3-phosphate + Phosphatidylglycerol (dihexadec-9-enoyl, n-C16:1)  (periplasm)

90. Phospholipase A2 (phosphatidate, n-C16:1) (periplasm)
   H2O + 1,2-dihexadec-9-enoyl-sn-glycerol 3-phosphate -> 1-hexadec-9-enoyl-sn-glycerol 3-phosphate + H+ + Hexadecenoate (n-C16:1)  (periplasm)

91. Lysophospholipase L1 (2-acylglycerophosphotidate, n-C16:1) (periplasm)
   1-hexadec-9-enoyl-sn-glycerol 3-phosphate + H2O -> Glycerol 3-phosphate + H+ + Hexadecenoate (n-C16:1)  (periplasm)
   Genes: PPRCHA0_RS22310

92. Cardiolipin synthase (periplasmic, n-C18:0)
   2 Phosphatidylglycerol (dioctadecanoyl, n-C18:0) <-> Cardiolipin (tetraoctadecanoyl, n-C18:0) + Glycerol  (periplasm)
   Genes: PPRCHA0_RS07100 or PPRCHA0_RS30680 or cls

93. Cardiolipin hydrolase (periplasm, n-C18:0)
   Cardiolipin (tetraoctadecanoyl, n-C18:0) + H2O -> H+ + 1,2-dioctadecanoyl-sn-glycerol 3-phosphate + Phosphatidylglycerol (dioctadecanoyl, n-C18:0)  (periplasm)

94. Phosphatidate phosphatase (periplasmic, n-C18:0)
   H2O + 1,2-dioctadecanoyl-sn-glycerol 3-phosphate -> 1,2-Diacyl-sn-glycerol (dioctadecanoyl, n-C18:0) + Phosphate  (periplasm)

95. Phospholipase A2 (phosphatidate, n-C18:0) (periplasm), EC 3.1.1.4
   H2O + 1,2-dioctadecanoyl-sn-glycerol 3-phosphate -> 1-octadecanoyl-sn-glycerol 3-phosphate + H+ + Octadecanoate (n-C18:0)  (periplasm)

96. Lysophospholipase L1 (2-acylglycerophosphotidate, n-C18:0) (periplasm), EC 3.1.1.5
   1-octadecanoyl-sn-glycerol 3-phosphate + H2O -> Glycerol 3-phosphate + H+ + Octadecanoate (n-C18:0)  (periplasm)
   Genes: PPRCHA0_RS22310

97. Phospholipase A2 (phosphatidylglycerol, n-C18:0) (periplasm)
   H2O + Phosphatidylglycerol (dioctadecanoyl, n-C18:0) -> 1-Acyl-sn-glycero-3-phosphoglycerol (n-C18:0) + H+ + Octadecanoate (n-C18:0)  (periplasm)

98. Lysophospholipase L1 (2-acylglycerophosphoglycerol, n-C18:0) (periplasm)
   1-Acyl-sn-glycero-3-phosphoglycerol (n-C18:0) + H2O -> Glycerophosphoglycerol + H+ + Octadecanoate (n-C18:0)  (periplasm)
   Genes: PPRCHA0_RS22310

99. Cardiolipin synthase (periplasmic, n-C18:1)
   2 Phosphatidylglycerol (dioctadec-11-enoyl, n-C18:1) <-> Cardiolipin (tetraoctadec-11-enoyl, n-C18:1) + Glycerol  (periplasm)
   Genes: PPRCHA0_RS07100 or PPRCHA0_RS30680 or cls

100. Cardiolipin hydrolase (periplasm, n-C18:1)
   Cardiolipin (tetraoctadec-11-enoyl, n-C18:1) + H2O -> H+ + 1,2-dioctadec-11-enoyl-sn-glycerol 3-phosphate + Phosphatidylglycerol (dioctadec-11-enoyl, n-C18:1)  (periplasm)

101. Phosphatidate phosphatase (periplasmic, n-C18:1)
   H2O + 1,2-dioctadec-11-enoyl-sn-glycerol 3-phosphate -> 1,2-Diacyl-sn-glycerol (dioctadec-11-enoyl, n-C18:1) + Phosphate  (periplasm)

102. Phospholipase A2 (phosphatidate, n-C18:1) (periplasm)
   H2O + 1,2-dioctadec-11-enoyl-sn-glycerol 3-phosphate -> 1-octadec-11-enoyl-sn-glycerol 3-phosphate + H+ + Octadecenoate (n-C18:1)  (periplasm)

103. Lysophospholipase L1 (2-acylglycerophosphotidate, n-C18:1) (periplasm)
   1-octadec-11-enoyl-sn-glycerol 3-phosphate + H2O -> Glycerol 3-phosphate + H+ + Octadecenoate (n-C18:1)  (periplasm)
   Genes: PPRCHA0_RS22310

104. Phosphatidylglycerol phosphate phosphatase (periplasm, n-C16:0), EC 3.1.3.27
   H2O + Phosphatidylglycerophosphate (dihexadecanoyl, n-C16:0) -> Phosphatidylglycerol (dihexadecanoyl, n-C16:0) + Phosphate  (periplasm)
   Genes: PPRCHA0_RS27950

105. Phosphatidylglycerol phosphate phosphatase (periplasm, n-C16:1), EC 3.1.3.27
   H2O + Phosphatidylglycerophosphate (dihexadec-9-enoyl, n-C16:1) -> Phosphatidylglycerol (dihexadec-9-enoyl, n-C16:1) + Phosphate  (periplasm)
   Genes: PPRCHA0_RS27950

106. Phosphatidylglycerol phosphate phosphatase (periplasm, n-C18:0), EC 3.1.3.27
   H2O + Phosphatidylglycerophosphate (dioctadecanoyl, n-C18:0) -> Phosphatidylglycerol (dioctadecanoyl, n-C18:0) + Phosphate  (periplasm)
   Genes: PPRCHA0_RS27950

107. Phosphatidylglycerol phosphate phosphatase (periplasm, n-C18:1), EC 3.1.3.27
   H2O + Phosphatidylglycerophosphate (dioctadec-11-enoyl, n-C18:1) -> Phosphatidylglycerol (dioctadec-11-enoyl, n-C18:1) + Phosphate  (periplasm)
   Genes: PPRCHA0_RS27950

108. Phospholipase A1 (phosphatidylglycerol, n-C14:0) (periplasm)
   H2O + Phosphatidylglycerol (ditetradecanoyl, n-C14:0) -> 2-Acyl-sn-glycero-3-phosphoglycerol (n-C14:0) + H+ + Tetradecanoate (n-C14:0)  (periplasm)

109. Phospholipase A1 (phosphatidylglycerol, n-C14:1) (periplasm)
   H2O + Phosphatidylglycerol (ditetradec-7-enoyl, n-C14:1) -> 2-Acyl-sn-glycero-3-phosphoglycerol (n-C14:1) + H+ + Tetradecenoate (n-C14:1)  (periplasm)

110. Phospholipase A2 (phosphatidate, n-C14:0) (periplasm), EC 3.1.1.4
   H2O + 1,2-ditetradecanoyl-sn-glycerol 3-phosphate -> 1-tetradecanoyl-sn-glycerol 3-phosphate + H+ + Tetradecanoate (n-C14:0)  (periplasm)

111. Lysophospholipase L1 (2-acylglycerophosphotidate, n-C14:0) (periplasm), EC 3.1.1.5
   1-tetradecanoyl-sn-glycerol 3-phosphate + H2O -> Glycerol 3-phosphate + H+ + Tetradecanoate (n-C14:0)  (periplasm)
   Genes: PPRCHA0_RS22310

112. Phospholipase A2 (phosphatidylethanolamine, n-C12:0) (periplasm)
   H2O + Phosphatidylethanolamine (didodecanoyl, n-C12:0) -> 1-Acyl-sn-glycero-3-phosphoethanolamine (n-C12:0) + Dodecanoate (n-C12:0) + H+  (periplasm)

113. Lysophospholipase L1 (2-acylglycerophosphoethanolamine, n-C12:0) (periplasm)
   1-Acyl-sn-glycero-3-phosphoethanolamine (n-C12:0) + H2O -> Dodecanoate (n-C12:0) + Sn-Glycero-3-phosphoethanolamine + H+  (periplasm)
   Genes: PPRCHA0_RS22310

114. Phospholipase A2 (phosphatidylethanolamine, n-C14:0) (periplasm)
   H2O + Phosphatidylethanolamine (ditetradecanoyl, n-C14:0) -> 1-Acyl-sn-glycero-3-phosphoethanolamine (n-C14:0) + H+ + Tetradecanoate (n-C14:0)  (periplasm)

115. Lysophospholipase L1 (2-acylglycerophosphoethanolamine, n-C14:0) (periplasm)
   1-Acyl-sn-glycero-3-phosphoethanolamine (n-C14:0) + H2O -> Sn-Glycero-3-phosphoethanolamine + H+ + Tetradecanoate (n-C14:0)  (periplasm)
   Genes: PPRCHA0_RS22310

116. Phospholipase A2 (phosphatidylethanolamine, n-C14:1) (periplasm)
   H2O + Phosphatidylethanolamine (ditetradec-7-enoyl, n-C14:1) -> 1-Acyl-sn-glycero-3-phosphoethanolamine (n-C14:1) + H+ + Tetradecenoate (n-C14:1)  (periplasm)

117. Lysophospholipase L1 (2-acylglycerophosphoethanolamine, n-C14:1) (periplasm)
   1-Acyl-sn-glycero-3-phosphoethanolamine (n-C14:1) + H2O -> Sn-Glycero-3-phosphoethanolamine + H+ + Tetradecenoate (n-C14:1)  (periplasm)
   Genes: PPRCHA0_RS22310

118. Phospholipase A2 (phosphatidylethanolamine, n-C16:0) (periplasm)
   H2O + Phosphatidylethanolamine (dihexadecanoyl, n-C16:0) -> 1-Acyl-sn-glycero-3-phosphoethanolamine (n-C16:0) + H+ + Hexadecanoate (n-C16:0)  (periplasm)

119. Lysophospholipase L1 (2-acylglycerophosphoethanolamine, n-C16:0) (periplasm)
   1-Acyl-sn-glycero-3-phosphoethanolamine (n-C16:0) + H2O -> Sn-Glycero-3-phosphoethanolamine + H+ + Hexadecanoate (n-C16:0)  (periplasm)
   Genes: PPRCHA0_RS22310

120. Phospholipase A2 (phosphatidylethanolamine, n-C16:1) (periplasm)
   H2O + Phosphatidylethanolamine (dihexadec-9enoyl, n-C16:1) -> 1-Acyl-sn-glycero-3-phosphoethanolamine (n-C16:1) + H+ + Hexadecenoate (n-C16:1)  (periplasm)

121. Lysophospholipase L1 (2-acylglycerophosphoethanolamine, n-C16:1) (periplasm)
   1-Acyl-sn-glycero-3-phosphoethanolamine (n-C16:1) + H2O -> Sn-Glycero-3-phosphoethanolamine + H+ + Hexadecenoate (n-C16:1)  (periplasm)
   Genes: PPRCHA0_RS22310

122. Phospholipase A2 (phosphatidylethanolamine, n-C18:0) (periplasm)
   H2O + Phosphatidylethanolamine (dioctadecanoyl, n-C18:0) -> 1-Acyl-sn-glycero-3-phosphoethanolamine (n-C18:0) + H+ + Octadecanoate (n-C18:0)  (periplasm)

123. Lysophospholipase L1 (2-acylglycerophosphoethanolamine, n-C18:0) (periplasm)
   1-Acyl-sn-glycero-3-phosphoethanolamine (n-C18:0) + H2O -> Sn-Glycero-3-phosphoethanolamine + H+ + Octadecanoate (n-C18:0)  (periplasm)
   Genes: PPRCHA0_RS22310

124. Phospholipase A2 (phosphatidylethanolamine, n-C18:1) (periplasm)
   H2O + Phosphatidylethanolamine (dioctadec-11-enoyl, n-C18:1) -> 1-Acyl-sn-glycero-3-phosphoethanolamine (n-C18:1) + H+ + Octadecenoate (n-C18:1)  (periplasm)

125. Lysophospholipase L1 (2-acylglycerophosphoethanolamine, n-C18:1) (periplasm)
   1-Acyl-sn-glycero-3-phosphoethanolamine (n-C18:1) + H2O -> Sn-Glycero-3-phosphoethanolamine + H+ + Octadecenoate (n-C18:1)  (periplasm)
   Genes: PPRCHA0_RS22310

Genes: PPRCHA0_RS23005, acpP, plsX, PPRCHA0_RS02555, PPRCHA0_RS31465, PPRCHA0_RS09565, PPRCHA0_RS00065, plsY, PPRCHA0_RS07100, PPRCHA0_RS30680, cls, PPRCHA0_RS06550, yegS, PPRCHA0_RS31470, PPRCHA0_RS06180, plsB, PPRCHA0_RS02670, PPRCHA0_RS14505, PPRCHA0_RS23665, PPRCHA0_RS10320, PPRCHA0_RS22310, PPRCHA0_RS23960, PPRCHA0_RS16185, PPRCHA0_RS27950, pgsA, asd, pssA